1262952.0 (lanl/friendlyNets): Pentose and glucuronate interconversions
Organism: Ruminococcus sp. CAG:177
13 reactions and 11 genes.
The model file names no subsystems; reactions are grouped by the subsystem or pathway that their identifiers have in BiGG, VMH, KEGG or MetaCyc, so a group may be only a fragment of its pathway.

reaction | equation | compartment | EC | gene rule | PMID
rxn01114_c0: ATP:D-ribulose 5-phosphotransferase | D-Ribulose + ATP -> D-Ribulose5-phosphate + ADP + H+ | cytosol | 2.7.1.16, 2.7.1.47 | CDB42402.1 | -
rxn01044_c0: D-xylose aldose-ketose-isomerase | Xylose <-> D-Lyxulose | cytosol | 5.3.1.5 | CDB41129.1 | -
rxn01199_c0: ATP:D-xylulose 5-phosphotransferase | D-Lyxulose + ATP -> D-Xylulose5-phosphate + ADP + H+ | cytosol | 2.7.1.17 | CDB41128.1 or CDB42366.1 | -
rxn00213_c0: UTP:alpha-D-glucose-1-phosphate uridylyltransferase | UTP + Glucose-1-phosphate -> PPi + UDP-glucose | cytosol | 2.7.7.9 | CDB42596.1 | -
rxn00211_c0: UDP-glucose:NAD+ 6-oxidoreductase | 2 NAD + UDP-glucose + H2O <-> 2 NADH + UDPglucuronate + 3 H+ | cytosol | 1.1.1.22 | CDB41083.1 | -
rxn01457_c0: D-Galacturonate aldose-ketose-isomerase | D-Galacturonate <-> D-Tagaturonate | cytosol | 5.3.1.12 | CDB42293.1 | -
rxn15293_c0: D-Galacturonate aldose-ketose-isomerase | galacturonate <-> D-Tagaturonate | cytosol | 5.3.1.12 | CDB42293.1 | -
rxn01763_c0: ATP:L-ribulose 5-phosphotransferase | L-Ribulose + ATP -> L-ribulose-5-phosphate + ADP + H+ | cytosol | 2.7.1.16 | CDB42402.1 | -
rxn01775_c0: D-Mannonate:NAD+ 5-oxidoreductase | D-Mannonate + NAD <-> D-Fructuronate + NADH + H+ | cytosol | 1.1.1.57 | CDB41186.1 | -
rxn01080_c0: D-glucuronate aldose-ketose-isomerase | Glucuronate <-> D-Fructuronate | cytosol | 5.3.1.12 | CDB42293.1 | -
rxn01291_c0: L-Arabitol:NADP+ 1-oxidoreductase | L-Lyxitol + NADP <-> L-Arabinose + NADPH + H+ | cytosol | 1.1.1.21 | CDB42096.1 | -
rxn03885_c0: D-mannonate hydro-lyase | D-Mannonate -> H2O + 2-keto-3-deoxygluconate | cytosol | 4.2.1.8 | CDB41185.1 | -
rxn01394_c0: L-lyxose aldose-ketose-isomerase | L-Lyxulose <-> L-Lyxose | cytosol | 5.3.1.- | CDB42272.1 | -

Genes: CDB41083.1, CDB41128.1, CDB42366.1, CDB42402.1, CDB41129.1, CDB42596.1, CDB42293.1, CDB41186.1, CDB42096.1, CDB41185.1, CDB42272.1